P. pastoris model iMT1026 v3 (Ampholyt/ppa-yli-comparison): NAD Biosynthesis
Organism: Komagataella phaffii GS115
21 reactions and 10 genes.

- H2O + NAD+ → H+ + Nicotinamide + ADP-ribose in the mitochondria. NAD nucleosidase, mitochondrial (EC 3.2.2.5), no gene assigned.
- H2O + Nicotinamide ⇌ Ammonium + Nicotinate in the mitochondria. nicotinamidase, reversible, mitochondrial (EC 3.5.1.19), encoded by PAS_chr3_0361.
- H+ + Nicotinate + 5-Phospho-alpha-D-ribose 1-diphosphate → Diphosphate + Nicotinate D-ribonucleotide in the mitochondria. NAPRTase, mitochondrial (EC 2.4.2.11), encoded by PAS_chr2-1_0221.
- H+ + ATP + Nicotinate D-ribonucleotide → Diphosphate + Deamino-NAD+ in the mitochondria. nicotinate-nucleotide adenylyltransferase, mitochondrial (EC 2.7.7.1), encoded by PAS_chr1-4_0181.
- H2O + NADP → Phosphate + NAD+ in the mitochondria. NADP phosphatase (EC 3.1.3.-), no gene assigned.
- Phosphate + N-Ribosylnicotinamide ⇌ H+ + Nicotinamide + alpha-D-Ribose 1-phosphate in the cytosol. purine-nucleoside phosphorylase (EC 2.4.2.1), no gene assigned.
- Nicotinamide + S-Adenosyl-L-methionine → S-Adenosyl-L-homocysteine + 1-Methylnicotinamide in the cytosol. Nicotinamide N-methyltransferase (EC 2.1.1.1), encoded by PAS_chr3_1002.
- H2O + Nicotinamide ⇌ Ammonium + Nicotinate in the cytosol. nicotinamidase, reversible (EC 3.5.1.19), encoded by PAS_chr3_0361.
- H+ + 5-Phospho-alpha-D-ribose 1-diphosphate + Nicotinate → Diphosphate + Nicotinate D-ribonucleotide in the cytosol. NAPRTase (EC 2.4.2.11), encoded by PAS_chr2-1_0221.
- H+ + ATP + Nicotinate D-ribonucleotide → Diphosphate + Deamino-NAD+ in the cytosol. nicotinate-nucleotide adenylyltransferase (EC 2.7.7.1), encoded by PAS_chr1-4_0181.
- Ammonium + ATP + Deamino-NAD+ → Diphosphate + H+ + NAD+ + AMP in the cytosol. NAD synthase (nh3) (EC 6.3.5.1), encoded by PAS_chr4_0233.
- 2 H+ + 5-Phospho-alpha-D-ribose 1-diphosphate + Quinolinate → Diphosphate + CO2 + Nicotinate D-ribonucleotide in the mitochondria. nicotinate-nucleotide diphosphorylase (carboxylating), mitochondrial (EC 2.4.2.19), encoded by PAS_chr3_0915.
- Phosphate + Adenosine ⇌ Adenine + alpha-D-Ribose 1-phosphate in the mitochondria. purine-nucleoside phosphorylase (Adenosine), mitochondrial (EC 2.4.2.1), encoded by PAS_chr1-1_0132.
- Phosphate + Guanosine ⇌ alpha-D-Ribose 1-phosphate + Guanine in the mitochondria. purine-nucleoside phosphorylase (Guanosine), mitochondrial (EC 2.4.2.1), encoded by PAS_chr1-1_0132.
- ATP + N-Ribosylnicotinamide → H+ + ADP + Nicotinamide D-ribonucleotide in the cytosol. ribosylnicotinamide kinase (EC 2.7.1.22), encoded by PAS_chr2-2_0359.
- H+ + ATP + Nicotinamide D-ribonucleotide → Diphosphate + NAD+ in the cytosol. nicotinamide-nucleotide adenylyltransferase (EC 2.7.7.1), encoded by PAS_chr1-4_0181.
- ATP + Ammonium + Deamino-NAD+ → H+ + Diphosphate + AMP + NAD+ in the nucleus. NAD synthase (nh3), nuclear (EC 6.3.1.5, 6.3.5.1), encoded by PAS_chr4_0233.
- ATP + NAD+ → H+ + ADP + NADP in the cytosol. NAD kinase (EC 2.7.1.23), encoded by PAS_chr4_0912 or PAS_chr1-4_0124.
- ATP + NAD+ → H+ + ADP + NADP in the mitochondria. NAD kinase, mitochondrial (EC 2.7.1.23), encoded by PAS_chr1-4_0124 or PAS_chr4_0912.
- H+ + ATP + Nicotinamide D-ribonucleotide → Diphosphate + NAD+ in the mitochondria. nicotinamide-nucleotide adenylyltransferase, mitochondrial (EC 2.7.7.1), encoded by PAS_chr1-4_0181.
- 2 H+ + 5-Phospho-alpha-D-ribose 1-diphosphate + Quinolinate → Diphosphate + CO2 + Nicotinate D-ribonucleotide in the cytosol. nicotinate-nucleotide diphosphorylase (carboxylating) (EC 2.4.2.19), encoded by PAS_chr3_0915.